Cysteine and methionine metabolism in Mycoplasmoides pneumoniae M29
Subsystem of 1441379.3 (emmamglass/PATHGENN), a genome-scale metabolic model of Mycoplasmoides pneumoniae M29. It holds 4 reactions and 3 genes.
The model file names no subsystems; reactions are grouped by the subsystem or pathway that their identifiers have in BiGG, VMH, KEGG or MetaCyc, so a group may be only a fragment of its pathway.
Gene identifiers with a prefix, such as mdv:C5Q96_00430, appear to be sequence matches in KEGG and can belong to other species.

1. 2-keto-4-methylthiobutyrate transamination, EC 2.6.1.5, 2.6.1.57
   4-methylthio 2-oxobutyrate + L-Glutamate <-> 2-Oxoglutarate + L-Methionine  (cytosol)
   Genes: mdv:C5Q96_00430

2. Methionine Adenosyltransferase, EC 2.5.1.6
   L-Methionine + H2O + ATP -> S-Adenosyl-L-methionine + Phosphate + PPi + H+  (cytosol)
   Genes: mpn:MPN060

3. 3-Mercaptolactate:NAD+ oxidoreductase, EC 1.1.1.27
   3-Mercaptolactate + NAD <-> Mercaptopyruvate + NADH + H+  (cytosol)
   Genes: mpj:MPNE_0786

4. Cystathionine Beta-Lyase, EC 4.1.99.1, 4.4.1.1, 4.4.1.28
   NH3 + Pyruvate + H+ + H2S -> H2O + L-Cysteine  (cytosol)

Genes: mpn:MPN060, mdv:C5Q96_00430, mpj:MPNE_0786